Glycerophospholipid metabolism in Helicobacter pylori Hp H 24b (part 1 of 2)
Subsystem of AGORA2 Helicobacter pylori Hp H 24b, a genome-scale metabolic model of Helicobacter pylori Hp H 24b, version 2.01. It holds 148 reactions and 35 genes.
Reactions are grouped by the subsystem they have in other AGORA2 strains.

1. S-adenosylhomocysteine nucleosidase (AHCYSNS), EC 3.2.2.9
   S-Adenosyl-L-homocysteine + H2O => Adenine + S-Ribosyl-L-homocysteine  (cytoplasm)

2. 14-methyl-hexa-decanoyl-ACP[acyl-carrier-protein] transferase (AIHPDCOATA), EC 2.3.1.180
   14-methyl-hexa-decanoyl-ACP + CoA <=> acyl carrier protein + fa12coa,Anteiso-C17:0 CoA Anteisoheptadecanoyl-CoA  (cytoplasm)
   Genes: WP_001199019.1 or AYS76_RS00835

3. 2-methylbutanoyl-CoA[acyl-carrier-protein] transferase (2MBCOATA), EC 2.3.1.180
   2-methylbutanoyl-CoA(4-) + acyl carrier protein <=> 2-methylbutanoyl-ACP,2-methylbutyryl-ACP + CoA  (cytoplasm)
   Genes: AYS76_RS00835 or WP_001199019.1

4. 12-methyl-tetra-decanoyl-ACP[acyl-carrier-protein] transferase (AIPDCOATA), EC 2.3.1.180
   12-methyl-tetra-decanoyl-ACP + CoA <=> acyl carrier protein + fa4coa,Anteiso-C15:0 CoA Anteisopentadecanoyl-CoA  (cytoplasm)
   Genes: AYS76_RS00835 or WP_001199019.1

5. 2-methylpropionyl-CoA[acyl-carrier-protein] transferase (IBCOATA), EC 2.3.1.180
   acyl carrier protein + isobutyryl-CoA(4-) <=> 2-methylpropionyl-ACP,isobutyryl-ACP + CoA  (cytoplasm)
   Genes: AYS76_RS00835 or WP_001199019.1

6. 14-methyl-pentadecanoyl-ACP[acyl-carrier-protein] transferase (IHDCOATA), EC 2.3.1.180
   14-methyl-pentadecanoyl-ACP + CoA <=> acyl carrier protein + fa6coa,Iso-C16:0 CoA Isohexadecanoyl-CoA  (cytoplasm)
   Genes: WP_001199019.1 or AYS76_RS00835

7. 15-methyl-hexa-decanoyl-ACP[acyl-carrier-protein] transferase (IHPDCOATA), EC 2.3.1.180
   15-methyl-hexa-decanoyl-ACP + CoA <=> acyl carrier protein + fa11coa, Iso-C17:0 CoA Isoheptadecanoyl-CoA  (cytoplasm)
   Genes: WP_001199019.1 or AYS76_RS00835

8. 13-methyl-tetra-decanoyl-ACP[acyl-carrier-protein] transferase (IPDCOATA), EC 2.3.1.180
   13-methyl-tetra-decanoyl-ACP + CoA <=> acyl carrier protein + fa3coa,Iso-C15:0 CoA Isopentadecanoyl-CoA  (cytoplasm)
   Genes: AYS76_RS00835 or WP_001199019.1

9. 12-methyl-tridecanoyl-ACP[acyl-carrier-protein] transferase (ITDCOATA), EC 2.3.1.180
   12-methyl-tridecanoyl-ACP + CoA <=> acyl carrier protein + fa1coa,Iso-C14:0 CoA Isotetradecanoyl-CoA  (cytoplasm)
   Genes: WP_001199019.1 or AYS76_RS00835

10. 3-methylbutanoyl-CoA[acyl-carrier-protein] transferase (IVCOATA), EC 2.3.1.180
   acyl carrier protein + Isovaleryl-CoA <=> 3-methylbutanoyl-ACP,isovaleryl-ACP + CoA  (cytoplasm)
   Genes: WP_001199019.1 or AYS76_RS00835

11. Malonyl CoAacyl carrier protein S malonyltransferase (MACPMT)
   acyl carrier protein + Malonyl-CoA => CoA + Malonyl-[acyl-carrier protein]  (cytoplasm)
   Genes: AYS76_RS00835 or WP_001199019.1

12. hexadecanoyl-ACP[acyl-carrier-protein] transferase (PMTCOATA), EC 2.3.1.180
   CoA + Palmitoyl-ACP (n-C16:0ACP) <=> acyl carrier protein + Palmitoyl-CoA (n-C16:0CoA)  (cytoplasm)
   Genes: AYS76_RS00835 or WP_001199019.1

13. stearyl-ACP[acyl-carrier-protein] transferase (STCOATA), EC 2.3.1.180
   CoA + Octadecanoyl-ACP (n-C18:0ACP) <=> acyl carrier protein + Stearoyl-CoA (n-C18:0CoA)  (cytoplasm)
   Genes: AYS76_RS00835 or WP_001199019.1

14. tetradecanoyl-ACP[acyl-carrier-protein] transferase (TDCOATA), EC 2.3.1.180
   CoA + Myristoyl-ACP (n-C14:0ACP) <=> acyl carrier protein + Tetradecanoyl-CoA (n-C14:0CoA)  (cytoplasm)
   Genes: AYS76_RS00835 or WP_001199019.1

15. myristoyl-1-acylglycerol-3-phosphate O-acyltransferase (ACOAAGPAT140), EC 2.3.1.51
   1-tetradecanoyl-sn-glycerol 3-phosphate + Tetradecanoyl-CoA (n-C14:0CoA) => CoA + 1,2-ditetradecanoyl-sn-glycerol 3-phosphate  (cytoplasm)
   Genes: AYS76_RS07060 or WP_000841635.1

16. CDP-diacylglycerol synthetase (n-C14:0) (DASYN140), EC 2.7.7.41
   CTP + H+ + 1,2-ditetradecanoyl-sn-glycerol 3-phosphate => CDP-1,2-ditetradecanoylglycerol + Diphosphate  (cytoplasm)
   Genes: WP_000656956.1 or AYS76_RS05805 or AYS76_RS01425 or AYS76_RS00015

17. CDP-Diacylglycerol pyrophostatase (n-C14:0) (CDAPPA140), EC 3.6.1.26
   CDP-1,2-ditetradecanoylglycerol + H2O => CMP + 2 H+ + 1,2-ditetradecanoyl-sn-glycerol 3-phosphate  (cytoplasm)
   Genes: AYS76_RS05070

18. Phosphatidylglycerol synthase (n-C14:0) (PGSA140), EC 2.7.8.5
   CDP-1,2-ditetradecanoylglycerol + Glycerol 3-phosphate => CMP + H+ + Phosphatidylglycerophosphate (ditetradecanoyl, n-C14:0)  (cytoplasm)
   Genes: AYS76_RS02480 or WP_000866197.1

19. phosphatidylglycerol phosphate phosphatase (n-C14:0) (PGPP140), EC 3.1.3.27
   H2O + Phosphatidylglycerophosphate (ditetradecanoyl, n-C14:0) => Phosphatidylglycerol (ditetradecanoyl, n-C14:0) + phosphate  (cytoplasm)
   Genes: AYS76_RS04400 or WP_000357117.1

20. myristoyl-cardiolipin synthase (CLPNS140), EC 2.7.8.-
   2 Phosphatidylglycerol (ditetradecanoyl, n-C14:0) <=> cardiolipin (tetratetradecanoyl, n-C14:0) + Glycerol  (cytoplasm)
   Genes: AYS76_RS01300

21. palmitoyl-cardiolipin synthase (CLPNS160), EC 2.7.8.-
   2 Phosphatidylglycerol (dihexadecanoyl, n-C16:0) <=> cardiolipin (tetrahexadecanoyl, n-C16:0) + Glycerol  (cytoplasm)
   Genes: AYS76_RS01300

22. stearoyl-cardiolipin synthase (CLPNS180), EC 2.7.8.-
   2 Phosphatidylglycerol (dioctadecanoyl, n-C18:0) <=> cardiolipin (tetraoctadecanoyl, n-C18:0) + Glycerol  (cytoplasm)
   Genes: AYS76_RS01300

23. anteisopentadecanoyl-cardiolipin synthase (CLPNSAI15), EC 2.7.8.-
   2 Phosphatidylglycerol (12-methyl-tetradecanoyl, anteiso-C15) <=> cardiolipin (12-methyl-tetradecanoyl, anteiso-C15) + Glycerol  (cytoplasm)
   Genes: AYS76_RS01300

24. anteisoheptadecanoyl-cardiolipin synthase (CLPNSAI17), EC 2.7.8.-
   2 Phosphatidylglycerol (14-methyl-hexadecanoyl, anteiso-C17) <=> cardiolipin (14-methyl-hexadecanoyl, anteiso-C17) + Glycerol  (cytoplasm)
   Genes: AYS76_RS01300

25. isotetradecanoyl-cardiolipin synthase (CLPNSI14), EC 2.7.8.-
   2 Phosphatidylglycerol (12-methyltridecanoyl, iso-C14) <=> cardiolipin (12-methyl-tridecanoyl, iso-C14) + Glycerol  (cytoplasm)
   Genes: AYS76_RS01300

26. isopentadecanoyl-cardiolipin synthase (CLPNSI15), EC 2.7.8.-
   2 Phosphatidylglycerol (13-methyltetradecanoyl, iso-C15) <=> cardiolipin (13-methyl-tetradecanoyl, iso-C15) + Glycerol  (cytoplasm)
   Genes: AYS76_RS01300

27. isohexadecanoyl-cardiolipin synthase (CLPNSI16), EC 2.7.8.-
   2 Phosphatidylglycerol (14-methylpentadecanoyl, iso-C16) <=> cardiolipin (14-methyl-pentadecanoyl, iso-C16) + Glycerol  (cytoplasm)
   Genes: AYS76_RS01300

28. isoheptadecanoyl-cardiolipin synthase (CLPNSI17), EC 2.7.8.-
   2 Phosphatidylglycerol (15-methyl-hexadecanoyl, iso-C17) <=> cardiolipin (15-methyl-hexadecanoyl, iso-C17) + Glycerol  (cytoplasm)
   Genes: AYS76_RS01300

29. Phosphatidylserine syntase (n-C14:0) (PSSA140), EC 2.7.8.8
   CDP-1,2-ditetradecanoylglycerol + L-serine => CMP + H+ + phosphatidylserine (ditetradecanoyl, n-C14:0)  (cytoplasm)
   Genes: AYS76_RS02210 or WP_001122196.1

30. Phosphatidylserine decarboxylase (n-C14:0) (PSD140), EC 4.1.1.65
   H+ + phosphatidylserine (ditetradecanoyl, n-C14:0) => CO2 + phosphatidylethanolamine (ditetradecanoyl, n-C14:0)  (cytoplasm)
   Genes: WP_000226171.1

31. stearoyl-1-acylglycerol-3-phosphate O-acyltransferase (ACOAAGPAT180), EC 2.3.1.51
   1-octadecanoyl-sn-glycerol 3-phosphate + Stearoyl-CoA (n-C18:0CoA) => CoA + 1,2-dioctadecanoyl-sn-glycerol 3-phosphate  (cytoplasm)
   Genes: WP_000841635.1 or AYS76_RS07060

32. CDP-diacylglycerol synthetase (n-C18:0) (DASYN180), EC 2.7.7.41
   CTP + H+ + 1,2-dioctadecanoyl-sn-glycerol 3-phosphate => CDP-1,2-dioctadecanoylglycerol + Diphosphate  (cytoplasm)
   Genes: WP_000656956.1 or AYS76_RS01425 or AYS76_RS05805 or AYS76_RS00015

33. CDP-Diacylglycerol pyrophostatase (n-C18:0) (CDAPPA180), EC 3.6.1.26
   CDP-1,2-dioctadecanoylglycerol + H2O => CMP + 2 H+ + 1,2-dioctadecanoyl-sn-glycerol 3-phosphate  (cytoplasm)
   Genes: AYS76_RS05070

34. Phosphatidylglycerol synthase (n-C18:0) (PGSA180), EC 2.7.8.5
   CDP-1,2-dioctadecanoylglycerol + Glycerol 3-phosphate => CMP + H+ + Phosphatidylglycerophosphate (dioctadecanoyl, n-C18:0)  (cytoplasm)
   Genes: WP_000866197.1 or AYS76_RS02480

35. phosphatidylglycerol phosphate phosphatase (n-C18:0) (PGPP180), EC 3.1.3.27
   H2O + Phosphatidylglycerophosphate (dioctadecanoyl, n-C18:0) => Phosphatidylglycerol (dioctadecanoyl, n-C18:0) + phosphate  (cytoplasm)
   Genes: WP_000357117.1 or AYS76_RS04400

36. Phosphatidylserine syntase (n-C18:0) (PSSA180), EC 2.7.8.8
   CDP-1,2-dioctadecanoylglycerol + L-serine => CMP + H+ + phosphatidylserine (dioctadecanoyl, n-C18:0)  (cytoplasm)
   Genes: WP_001122196.1 or AYS76_RS02210

37. Phosphatidylserine decarboxylase (n-C18:0) (PSD180), EC 4.1.1.65
   H+ + phosphatidylserine (dioctadecanoyl, n-C18:0) => CO2 + phosphatidylethanolamine (dioctadecanoyl, n-C18:0)  (cytoplasm)
   Genes: WP_000226171.1

38. palmitoyl-1-acylglycerol-3-phosphate O-acyltransferase (ACOAAGPAT160), EC 2.3.1.51
   1-hexadecanoyl-sn-glycerol 3-phosphate + Palmitoyl-CoA (n-C16:0CoA) => CoA + 1,2-dihexadecanoyl-sn-glycerol 3-phosphate  (cytoplasm)
   Genes: AYS76_RS07060 or WP_000841635.1

39. CDP-diacylglycerol synthetase (n-C16:0) (DASYN160), EC 2.7.7.41
   CTP + H+ + 1,2-dihexadecanoyl-sn-glycerol 3-phosphate => CDP-1,2-dihexadecanoylglycerol + Diphosphate  (cytoplasm)
   Genes: AYS76_RS00015 or WP_000656956.1 or AYS76_RS01425 or AYS76_RS05805

40. CDP-Diacylglycerol pyrophostatase (n-C16:0) (CDAPPA160), EC 3.6.1.26
   CDP-1,2-dihexadecanoylglycerol + H2O => CMP + 2 H+ + 1,2-dihexadecanoyl-sn-glycerol 3-phosphate  (cytoplasm)
   Genes: AYS76_RS05070

41. Phosphatidylglycerol synthase (n-C16:0) (PGSA160), EC 2.7.8.5
   CDP-1,2-dihexadecanoylglycerol + Glycerol 3-phosphate => CMP + H+ + Phosphatidylglycerophosphate (dihexadecanoyl, n-C16:0)  (cytoplasm)
   Genes: WP_000866197.1 or AYS76_RS02480

42. phosphatidylglycerol phosphate phosphatase (n-C16:0) (PGPP160), EC 3.1.3.27
   H2O + Phosphatidylglycerophosphate (dihexadecanoyl, n-C16:0) => Phosphatidylglycerol (dihexadecanoyl, n-C16:0) + phosphate  (cytoplasm)
   Genes: WP_000357117.1 or AYS76_RS04400

43. Phosphatidylserine syntase (n-C16:0) (PSSA160), EC 2.7.8.8
   CDP-1,2-dihexadecanoylglycerol + L-serine => CMP + H+ + phosphatidylserine (dihexadecanoyl, n-C16:0)  (cytoplasm)
   Genes: WP_001122196.1 or AYS76_RS02210

44. Phosphatidylserine decarboxylase (n-C16:0) (PSD160), EC 4.1.1.65
   H+ + phosphatidylserine (dihexadecanoyl, n-C16:0) => CO2 + phosphatidylethanolamine (dihexadecanoyl, n-C16:0)  (cytoplasm)
   Genes: WP_000226171.1

45. isotetradecanoyl-1-acylglycerol-3-phosphate O-acyltransferase (ACOAAGPATI14), EC 2.3.1.51
   1-isotetradecanoyl-sn-glycerol 3-phosphate (12-methyl-tridecanoyl, iso-C14) + fa1coa,Iso-C14:0 CoA Isotetradecanoyl-CoA => CoA + H+ + 1,2-diisotetradecanoyl-sn-glycerol 3-phosphate (12-methyl-tridecanoyl, iso-C14)  (cytoplasm)
   Genes: WP_000841635.1 or AYS76_RS07060

46. isotetradecanoyl-phosphatidate cytidylyltransferase (DASYNI14), EC 2.7.7.41
   CTP + H+ + 1,2-diisotetradecanoyl-sn-glycerol 3-phosphate (12-methyl-tridecanoyl, iso-C14) => CDP-1,2-diisotetradecanoylglycerol (12-methyl-tridecanoyl, iso-C14) + Diphosphate  (cytoplasm)
   Genes: AYS76_RS00015 or AYS76_RS01425 or AYS76_RS05805 or WP_000656956.1

47. isotetradecanoyl-CDPdiacylglycerolsn-glycerol-3-phosphate 3-phosphatidyltransferase (PGSAI14), EC 2.7.8.5
   CDP-1,2-diisotetradecanoylglycerol (12-methyl-tridecanoyl, iso-C14) + Glycerol 3-phosphate => CMP + H+ + Phosphatidylglycerophosphate (12-methyltridecanoyl, iso-C14)  (cytoplasm)
   Genes: WP_000866197.1 or AYS76_RS02480

48. isotetradecanoyl-Phosphatidylglycerophosphate phosphohydrolase (PGPPI14), EC 3.1.3.27
   H2O + Phosphatidylglycerophosphate (12-methyltridecanoyl, iso-C14) => Phosphatidylglycerol (12-methyltridecanoyl, iso-C14) + phosphate  (cytoplasm)
   Genes: WP_000357117.1 or AYS76_RS04400

49. isotetradecanoyl-CDPdiacylglycerol-serine O-phosphatidyltransferase (PSSAI14), EC 2.7.8.8
   CDP-1,2-diisotetradecanoylglycerol (12-methyl-tridecanoyl, iso-C14) + L-serine => CMP + H+ + Phosphatidylserine (12-methyl-tridecanoyl, iso-C14)  (cytoplasm)
   Genes: WP_001122196.1 or AYS76_RS02210

50. isotetradecanoyl-phosphatidylserine decarboxylase (PSDI14), EC 4.1.1.65
   H+ + Phosphatidylserine (12-methyl-tridecanoyl, iso-C14) => CO2 + Phosphatidylethanolamine (12-methyl-tridecanoyl, iso-C14)  (cytoplasm)
   Genes: WP_000226171.1

51. isotetradecanoyl-glycerol-3-phosphate O-acyltransferase (G3PATI14), EC 2.3.1.15
   Glycerol 3-phosphate + H+ + fa1coa,Iso-C14:0 CoA Isotetradecanoyl-CoA => 1-isotetradecanoyl-sn-glycerol 3-phosphate (12-methyl-tridecanoyl, iso-C14) + CoA  (cytoplasm)
   Genes: WP_001879001.1 or (AYS76_RS01355 and AYS76_RS07495)

52. isopentadecanoyl-1-acylglycerol-3-phosphate O-acyltransferase (ACOAAGPATI15), EC 2.3.1.51
   1-isopentadecanoyl-sn-glycerol 3-phosphate (13-methyl-tetradecanoyl, iso-C15) + fa3coa,Iso-C15:0 CoA Isopentadecanoyl-CoA => CoA + H+ + 1,2-diisopentadecanoyl-sn-glycerol 3-phosphate (13-methyl-tetradecanoyl, iso-C15)  (cytoplasm)
   Genes: AYS76_RS07060 or WP_000841635.1

53. isopentadecanoyl-phosphatidate cytidylyltransferase (DASYNI15), EC 2.7.7.41
   CTP + H+ + 1,2-diisopentadecanoyl-sn-glycerol 3-phosphate (13-methyl-tetradecanoyl, iso-C15) => CDP-1,2-diisopentadecanoylglycerol (13-methyl-tetradecanoyl, iso-C15) + Diphosphate  (cytoplasm)
   Genes: AYS76_RS00015 or AYS76_RS05805 or AYS76_RS01425 or WP_000656956.1

54. isopentadecanoyl-CDPdiacylglycerolsn-glycerol-3-phosphate 3-phosphatidyltransferase (PGSAI15), EC 2.7.8.5
   CDP-1,2-diisopentadecanoylglycerol (13-methyl-tetradecanoyl, iso-C15) + Glycerol 3-phosphate => CMP + H+ + Phosphatidylglycerophosphate (13-methyltetradecanoyl, iso-C15)  (cytoplasm)
   Genes: WP_000866197.1 or AYS76_RS02480

55. isopentadecanoyl-Phosphatidylglycerophosphate phosphohydrolase (PGPPI15), EC 3.1.3.27
   H2O + Phosphatidylglycerophosphate (13-methyltetradecanoyl, iso-C15) => Phosphatidylglycerol (13-methyltetradecanoyl, iso-C15) + phosphate  (cytoplasm)
   Genes: WP_000357117.1 or AYS76_RS04400

56. isopentadecanoyl-CDPdiacylglycerol-serine O-phosphatidyltransferase (PSSAI15), EC 2.7.8.8
   CDP-1,2-diisopentadecanoylglycerol (13-methyl-tetradecanoyl, iso-C15) + L-serine => CMP + H+ + Phosphatidylserine (13-methyl-tetradecanoyl, iso-C15)  (cytoplasm)
   Genes: WP_001122196.1 or AYS76_RS02210

57. isopentadecanoyl-phosphatidylserine decarboxylase (PSDI15), EC 4.1.1.65
   H+ + Phosphatidylserine (13-methyl-tetradecanoyl, iso-C15) => CO2 + Phosphatidylethanolamine (13-methyl-tetradecanoyl, iso-C15)  (cytoplasm)
   Genes: WP_000226171.1

58. isopentadecanoyl-glycerol-3-phosphate O-acyltransferase (G3PATI15), EC 2.3.1.15
   Glycerol 3-phosphate + H+ + fa3coa,Iso-C15:0 CoA Isopentadecanoyl-CoA => 1-isopentadecanoyl-sn-glycerol 3-phosphate (13-methyl-tetradecanoyl, iso-C15) + CoA  (cytoplasm)
   Genes: WP_001879001.1 or (AYS76_RS01355 and AYS76_RS07495)

59. isoheptadecanoyl-1-acylglycerol-3-phosphate O-acyltransferase (ACOAAGPATI17), EC 2.3.1.51
   1-isoheptadecanoyl-sn-glycerol 3-phosphate (15-methyl-hexadecanoyl, iso-C17) + fa11coa, Iso-C17:0 CoA Isoheptadecanoyl-CoA => CoA + 1,2-diisoheptadecanoyl-sn-glycerol 3-phosphate (15-methyl-hexadecanoyl, iso-C17)  (cytoplasm)
   Genes: WP_000841635.1 or AYS76_RS07060

60. isoheptadecanoyl-phosphatidate cytidylyltransferase (DASYNI17), EC 2.7.7.41
   CTP + H+ + 1,2-diisoheptadecanoyl-sn-glycerol 3-phosphate (15-methyl-hexadecanoyl, iso-C17) => CDP-1,2-diisoheptadecanoylglycerol (15-methyl-hexadecanoyl, iso-C17) + Diphosphate  (cytoplasm)
   Genes: AYS76_RS00015 or AYS76_RS05805 or AYS76_RS01425 or WP_000656956.1

61. isoheptadecanoyl-CDPdiacylglycerolsn-glycerol-3-phosphate 3-phosphatidyltransferase (PGSAI17), EC 2.7.8.5
   CDP-1,2-diisoheptadecanoylglycerol (15-methyl-hexadecanoyl, iso-C17) + Glycerol 3-phosphate => CMP + H+ + Phosphatidylglycerophosphate (15-methyl-hexadecanoyl, iso-C17)  (cytoplasm)
   Genes: AYS76_RS02480 or WP_000866197.1

62. isoheptadecanoyl-Phosphatidylglycerophosphate phosphohydrolase (PGPPI17), EC 3.1.3.27
   H2O + Phosphatidylglycerophosphate (15-methyl-hexadecanoyl, iso-C17) => Phosphatidylglycerol (15-methyl-hexadecanoyl, iso-C17) + phosphate  (cytoplasm)
   Genes: AYS76_RS04400 or WP_000357117.1

63. isoheptadecanoyl-CDPdiacylglycerol-serine O-phosphatidyltransferase (PSSAI17), EC 2.7.8.8
   CDP-1,2-diisoheptadecanoylglycerol (15-methyl-hexadecanoyl, iso-C17) + L-serine => CMP + H+ + Phosphatidylserine (15-methyl-hexadecanoyl, iso-C17)  (cytoplasm)
   Genes: WP_001122196.1 or AYS76_RS02210

64. isoheptadecanoyl-phosphatidylserine decarboxylase (PSDI17), EC 4.1.1.65
   H+ + Phosphatidylserine (15-methyl-hexadecanoyl, iso-C17) => CO2 + Phosphatidylethanolamine (15-methyl-hexadecanoyl, iso-C17)  (cytoplasm)
   Genes: WP_000226171.1

65. isoheptadecanoyl-glycerol-3-phosphate O-acyltransferase (G3PATI17), EC 2.3.1.15
   Glycerol 3-phosphate + fa11coa, Iso-C17:0 CoA Isoheptadecanoyl-CoA => 1-isoheptadecanoyl-sn-glycerol 3-phosphate (15-methyl-hexadecanoyl, iso-C17) + CoA  (cytoplasm)
   Genes: WP_001879001.1 or (AYS76_RS01355 and AYS76_RS07495)

66. isohexadecanoyl-1-acylglycerol-3-phosphate O-acyltransferase (ACOAAGPATI16), EC 2.3.1.51
   1-isohexadecanoyl-sn-glycerol 3-phosphate (14-methyl-pentadecanoyl, iso-C16) + fa6coa,Iso-C16:0 CoA Isohexadecanoyl-CoA => CoA + H+ + 1,2-diisohexadecanoyl-sn-glycerol 3-phosphate (14-methyl-pentadecanoyl, iso-C16)  (cytoplasm)
   Genes: WP_000841635.1 or AYS76_RS07060

67. isohexadecanoyl-phosphatidate cytidylyltransferase (DASYNI16), EC 2.7.7.41
   CTP + H+ + 1,2-diisohexadecanoyl-sn-glycerol 3-phosphate (14-methyl-pentadecanoyl, iso-C16) => CDP-1,2-diisohexadecanoylglycerol (14-methyl-pentadecanoyl, iso-C16) + Diphosphate  (cytoplasm)
   Genes: WP_000656956.1 or AYS76_RS01425 or AYS76_RS05805 or AYS76_RS00015

68. isohexadecanoyl-CDPdiacylglycerolsn-glycerol-3-phosphate 3-phosphatidyltransferase (PGSAI16), EC 2.7.8.5
   CDP-1,2-diisohexadecanoylglycerol (14-methyl-pentadecanoyl, iso-C16) + Glycerol 3-phosphate => CMP + H+ + Phosphatidylglycerophosphate (14-methylpentadecanoyl, iso-C16)  (cytoplasm)
   Genes: WP_000866197.1 or AYS76_RS02480

69. isohexadecanoyl-Phosphatidylglycerophosphate phosphohydrolase (PGPPI16), EC 3.1.3.27
   H2O + Phosphatidylglycerophosphate (14-methylpentadecanoyl, iso-C16) => Phosphatidylglycerol (14-methylpentadecanoyl, iso-C16) + phosphate  (cytoplasm)
   Genes: AYS76_RS04400 or WP_000357117.1

70. isohexadecanoyl-CDPdiacylglycerol-serine O-phosphatidyltransferase (PSSAI16), EC 2.7.8.8
   CDP-1,2-diisohexadecanoylglycerol (14-methyl-pentadecanoyl, iso-C16) + L-serine => CMP + H+ + Phosphatidylserine (14-methyl-pentadecanoyl, iso-C16)  (cytoplasm)
   Genes: WP_001122196.1 or AYS76_RS02210

71. isohexadecanoyl-phosphatidylserine decarboxylase (PSDI16), EC 4.1.1.65
   H+ + Phosphatidylserine (14-methyl-pentadecanoyl, iso-C16) => CO2 + Phosphatidylethanolamine (14-methyl-pentadecanoyl, iso-C16)  (cytoplasm)
   Genes: WP_000226171.1

72. isohexadecanoyl-glycerol-3-phosphate O-acyltransferase (G3PATI16), EC 2.3.1.15
   Glycerol 3-phosphate + H+ + fa6coa,Iso-C16:0 CoA Isohexadecanoyl-CoA => 1-isohexadecanoyl-sn-glycerol 3-phosphate (14-methyl-pentadecanoyl, iso-C16) + CoA  (cytoplasm)
   Genes: WP_001879001.1 or (AYS76_RS07495 and AYS76_RS01355)

73. anteisopentadecanoyl-1-acylglycerol-3-phosphate O-acyltransferase (ACOAAGPATAI15), EC 2.3.1.51
   1-anteisopentadecanoyl-sn-glycerol 3-phosphate (12-methyl-tetradecanoyl, anteiso-C15) + fa4coa,Anteiso-C15:0 CoA Anteisopentadecanoyl-CoA => CoA + H+ + 1,2-dianteisopentadecanoyl-sn-glycerol 3-phosphate (12-methyl-tetradecanoyl, anteiso-C15)  (cytoplasm)
   Genes: AYS76_RS07060 or WP_000841635.1